Phenylalanine metabolism in Escherichia coli H252
Subsystem of AGORA2 Escherichia coli H252, a genome-scale metabolic model of Escherichia coli H252, version 2.01. It holds 19 reactions and 26 genes.

1. 3-deoxy-D-arabino-heptulosonate 7-phosphate synthetase, EC 4.1.2.15
   D-Erythrose 4-phosphate + H2O + Phosphoenolpyruvate -> 2-Dehydro-3-deoxy-D-arabino-heptonate 7-phosphate + phosphate  (cytosol)
   Genes: unknown gene and (ERKG_RS18735 or ERKG_RS01340 or ERKG_RS11550 or ERKG_RS22160) and unknown gene

2. 3-dehydroquinate synthase, EC 4.2.3.4
   2-Dehydro-3-deoxy-D-arabino-heptonate 7-phosphate -> 3-Dehydroquinate + phosphate  (cytosol)
   Genes: WP_000439850.1 or ERKG_RS07495

3. 3-dehydroquinate dehydratase, irreversible, EC 4.2.1.10
   3-Dehydroquinate -> 3-Dehydroshikimate + H2O  (cytosol)
   Genes: ERKG_RS18795

4. shikimate dehydrogenase, EC 1.1.1.25
   3-Dehydroshikimate + H+ + NADPH <-> NADP+ + Shikimate  (cytosol)
   Genes: ERKG_RS08005 or ERKG_RS18800 or WP_000038461.1 or WP_000451230.1 or WP_000383457.1

5. shikimate:NAD+ 3-oxidoreductase
   NAD+ + Shikimate <-> 3-Dehydroshikimate + H+ + NADH  (cytosol)
   Genes: WP_000383457.1

6. shikimate kinase, EC 2.7.1.71
   ATP + Shikimate -> ADP + H+ + Shikimate 5-phosphate  (cytosol)
   Genes: 656388.3.3639_1.peg or 656388.3.806_3.peg

7. 3-phosphoshikimate 1-carboxyvinyltransferase, EC 2.5.1.19
   Phosphoenolpyruvate + Shikimate 5-phosphate <-> 5-O-(1-Carboxyvinyl)-3-phosphoshikimate + phosphate  (cytosol)
   Genes: 656388.3.277_6.peg

8. chorismate synthase, EC 4.2.3.5
   5-O-(1-Carboxyvinyl)-3-phosphoshikimate -> chorismate + phosphate  (cytosol)
   Genes: 656388.3.1922_9.peg

9. chorismate mutase, EC 5.4.99.5
   chorismate -> Prephenate  (cytosol)
   Genes: 656388.3.2764_10_23.peg or 656388.3.2765_10_13.peg or 656388.3.732_10.peg

10. L-arogenate aminotransferase
   L-Arogenate + 2-Oxoglutarate <-> L-glutamate + Prephenate  (cytosol)
   Genes: WP_001297164.1 or ERKG_RS14470

11. Phenylalanine Transaminase, EC 2.6.1.1, 2.6.1.42, 2.6.1.5, 2.6.1.57, 2.6.1.58, 2.6.1.9
   2-Oxoglutarate + L-phenylalanine <-> L-glutamate + keto-phenylpyruvate  (cytosol)
   Genes: 656388.3.1561_20.peg or 656388.3.256_16_21.peg or 656388.3.256_16_21.peg or 656388.3.3473_16.peg

12. L-arogenate:2-oxoglutarate aminotransferase, EC 2.6.1.57
   L-Arogenate + Oxaloacetate <-> L-aspartate + Prephenate  (cytosol)
   Genes: 656388.3.1561_20.peg or 656388.3.256_16_21.peg or 656388.3.256_16_21.peg or 656388.3.3473_16.peg

13. prephenate dehydratase, EC 4.2.1.51
   H+ + Prephenate -> CO2 + H2O + keto-phenylpyruvate  (cytosol)
   Genes: 656388.3.2765_10_13.peg

14. L-quinate:NADP+ 3-oxidoreductase
   NADP+ + Quinate <-> 3-Dehydroquinate + H+ + NADPH  (cytosol)
   Genes: WP_000383457.1

15. Quinate:NAD+ 5-oxidoreductase
   NAD+ + Quinate <-> 3-Dehydroquinate + H+ + NADH  (cytosol)
   Genes: WP_000383457.1

16. Phenylacetate Coenzyme A Ligase, EC 6.2.1.30
   ATP + CoA + phenylacetate -> AMP + phenylacetyl-CoA(4-) + Diphosphate  (cytosol)

17. predicted multicomponent oxygenase/reductase subunit for phenylacetic acid degradation, EC 1.14.13.149
   H2O + O2 + phenylacetyl-CoA(4-) -> cis-dihydrodiol derivative of phenylacetyl-CoA  (cytosol)

18. Beta-ketoadipyl-CoA thiolase, EC 2.3.1.16
   CoA + cis-dihydrodiol derivative of phenylacetyl-CoA + H2O -> Acetyl-CoA + 3-hydroxyadipyl-CoA  (cytosol)

19. L-Phenylalanine Carboxy-Lyase, EC 4.1.1.28, 4.1.1.53
   H+ + L-phenylalanine -> CO2 + 2-phenylethanamine  (cytosol)
   Genes: WP_001005584.1 or ERKG_RS03720

Genes: 656388.3.2764_10_23.peg, 656388.3.2765_10_13.peg, 656388.3.732_10.peg, 656388.3.1922_9.peg, ERKG_RS18735, ERKG_RS01340, ERKG_RS11550, ERKG_RS22160, WP_000439850.1, ERKG_RS07495, ERKG_RS18795, WP_001297164.1, ERKG_RS14470, 656388.3.1561_20.peg, 656388.3.256_16_21.peg, 656388.3.3473_16.peg, WP_001005584.1, ERKG_RS03720, 656388.3.277_6.peg, WP_000383457.1, ERKG_RS08005, ERKG_RS18800, WP_000038461.1, WP_000451230.1, 656388.3.3639_1.peg, 656388.3.806_3.peg